SGB_008 (petemeng/metagenomics-best-practices): L-arginine biosynthesis IV (archaebacteria)
Organism: an organism or community that the file does not name
6 reactions and 6 genes.
The model file names no subsystems; reactions are grouped by the subsystem or pathway that their identifiers have in BiGG, VMH, KEGG or MetaCyc, so a group may be only a fragment of its pathway.

1. hydrogen-carbonate:L-glutamine amido-ligase (ADP-forming, carbamate-phosphorylating), EC 6.3.5.5
   H2O + 2 ATP + L-Glutamine + H2CO3 -> Phosphate + 2 H+ + 2 ADP + L-Glutamate + Carbamoylphosphate  (cytosol)
   Genes: SGB_008__k141_1770_5 and SGB_008__k141_1770_6
   KEGG R00575; MetaNetX MNXR96485

2. L-Citrulline:L-aspartate ligase (AMP-forming), EC 6.3.4.5
   ATP + L-Aspartate + Citrulline -> PPi + 2 H+ + AMP + L-Argininosuccinate  (cytosol)
   Genes: SGB_008__k141_53213_4
   MetaNetX MNXR95949

3. 2-(Nomega-L-arginino)succinate arginine-lyase (fumarate-forming), EC 4.3.2.1
   L-Argininosuccinate <-> L-Arginine + Fumarate  (cytosol)
   Genes: SGB_008__k141_15434_1
   MetaNetX MNXR95948

4. rxn07456, EC 6.3.5.5
   2 ATP + NH3 + H2CO3 -> Phosphate + 2 H+ + 2 ADP + Carbamoylphosphate  (cytosol)
   Genes: SGB_008__k141_1770_5 and SGB_008__k141_1770_6
   KEGG R07641; MetaNetX MNXR96486

5. rxn44270_c0, EC 1.2.1.106
   Phosphate + NADP + C-terminal-gamma-(L-glutamyl 5-semialdehyde)-L-glutamyl group <-> H+ + NADPH + C-terminal-gamma-(5-phospho-L-glutamyl )-L-glutamate group  (cytosol)
   Genes: SGB_008__k141_38206_5

6. [LysW]-L-glutamate 5-kinase, EC 2.7.2.19
   ATP + C-terminal-gamma-(L-glutamyl)-L-glutamyl group -> ADP + C-terminal-gamma-(5-phospho-L-glutamyl )-L-glutamate group  (cytosol)
   Genes: SGB_008__k141_20187_3